One subsystem of blankName (saracardoso/Metabolic_Models), a genome-scale metabolic model of Homo sapiens: 19 reactions and 16 genes.

1. MAR03275, EC 1.3.8.7, 1.3.8.8, 1.3.8.9, 1.3.99.-
   FAD + linoleoyl-CoA => FADH2 + trans,cis,cis-2,9,12-octadecatrienoyl-CoA  (mitochondria)
   Genes: ACADVL or ACADL or ACADM or ACAD9
   Evidence: PMID 8973539, 10407780, 11356167
   MetaNetX MNXR125224

2. MAR03277, EC 4.2.1.17
   H2O + trans,cis,cis-2,9,12-octadecatrienoyl-CoA => (3S)-3-hydroxylinoleoyl-CoA  (mitochondria)
   Genes: HADHA and EHHADH and ECHS1
   Evidence: PMID 9920399, 10407780, 7923814, 9568246

3. MAR03278, EC 1.1.1.35, 1.1.1.211
   (3S)-3-hydroxylinoleoyl-CoA + NAD+ => 3-oxolinoleoyl-CoA + H+ + NADH  (mitochondria)
   Genes: HSD17B10 and HADHA and HADH
   Evidence: PMID 7846063

4. MAR03279, EC 2.3.1.16, 1.1.1.211
   3-oxolinoleoyl-CoA + CoA => acetyl-CoA + cis,cis-palmito-7,10-dienoyl-CoA  (mitochondria)
   Genes: HADHA and HADHB and ACAA2
   Evidence: PMID 10407780, 9920399, 7923814, 9568246

5. MAR03280, EC 1.3.8.7, 1.3.8.8, 1.3.8.9, 1.3.99.-
   cis,cis-palmito-7,10-dienoyl-CoA + FAD => FADH2 + trans,cis,cis-2,7,10-hexadecatrienoyl-CoA  (mitochondria)
   Genes: ACADVL or ACADL or ACADM or ACAD9
   Evidence: PMID 8973539, 10407780, 11356167

6. MAR03281, EC 4.2.1.17
   H2O + trans,cis,cis-2,7,10-hexadecatrienoyl-CoA => (3S)-3-hydroxy-cis,cis-palmito-7,10-dienoyl-CoA  (mitochondria)
   Genes: HADHA and EHHADH and ECHS1
   Evidence: PMID 9920399, 9568246, 7923814, 10407780, 7775433, 10407780

7. MAR03282, EC 1.1.1.35, 1.1.1.211
   (3S)-3-hydroxy-cis,cis-palmito-7,10-dienoyl-CoA + NAD+ => 3-oxo-cis,cis-7,10-hexadecadienoyl-CoA + H+ + NADH  (mitochondria)
   Genes: HSD17B10 and HADHA and HADH
   Evidence: PMID 10407780, 7775433

8. MAR03283, EC 2.3.1.16, 1.1.1.211
   3-oxo-cis,cis-7,10-hexadecadienoyl-CoA + CoA => acetyl-CoA + cis,cis-myristo-5,8-dienoyl-CoA  (mitochondria)
   Genes: HADHA and HADHB and ACAA2
   Evidence: PMID 10407780, 9568246, 7923814, 9920399, 7775433, 10407780

9. MAR03284, EC 1.3.8.7, 1.3.8.8, 1.3.8.9, 1.3.99.-
   cis,cis-myristo-5,8-dienoyl-CoA + FAD => FADH2 + trans-2-cis,cis-5,8-tetradecatrienoyl-CoA  (mitochondria)
   Genes: ACADVL or ACADL or ACADM or ACAD9
   Evidence: PMID 8973539, 10407780, 11356167 Closed in the default model.

10. MAR03285, EC 4.2.1.17
   H2O + trans-2-cis,cis-5,8-tetradecatrienoyl-CoA => 3(S)-hydroxy-(5Z,8Z)-tetradecadienoyl-CoA  (mitochondria)
   Genes: HADHA and EHHADH and ECHS1

11. MAR03286, EC 1.1.1.35, 1.1.1.211
   3(S)-hydroxy-(5Z,8Z)-tetradecadienoyl-CoA + NAD+ => 3-oxo-cis,cis-5,8-tetradecadienoyl-CoA + H+ + NADH  (mitochondria)
   Genes: HSD17B10 and HADHA and HADH

12. MAR03287, EC 2.3.1.16, 1.1.1.211
   3-oxo-cis,cis-5,8-tetradecadienoyl-CoA + CoA => acetyl-CoA + cis,cis-3,6-dodecadienoyl-CoA  (mitochondria)
   Genes: HADHA and HADHB and ACAA2

13. MAR03288, EC 5.3.3.8, 5.3.3.-
   cis,cis-3,6-dodecadienoyl-CoA => trans,cis-lauro-2,6-dienoyl-CoA  (mitochondria)
   Genes: ECH1 or ECI1 or ECI2 or EHHADH
   Evidence: PMID 10407780
   KEGG R04756; MetaNetX MNXR109096

14. MAR03290, EC 4.2.1.17
   H2O + trans,cis-lauro-2,6-dienoyl-CoA => (3S)-3-hydroxydodec-cis-6-enoyl-CoA  (mitochondria)
   Genes: HADHA and EHHADH and ECHS1
   Evidence: PMID 9920399, 10407780, 7923814, 9568246
   MetaNetX MNXR125225

15. MAR03292, EC 1.1.1.35, 1.1.1.211
   (3S)-3-hydroxydodec-cis-6-enoyl-CoA + NAD+ => 3-oxolaur-6-cis-enoyl-CoA + H+ + NADH  (mitochondria)
   Genes: HSD17B10 and HADHA and HADH

16. MAR03293, EC 2.3.1.16, 1.1.1.211
   3-oxolaur-6-cis-enoyl-CoA + CoA => 4-cis-decenoyl-CoA + acetyl-CoA  (mitochondria)
   Genes: HADHA and HADHB and ACAA2
   Evidence: PMID 7923814, 9920399, 10407780, 9568246

17. MAR03294, EC 1.3.8.7, 1.3.8.8, 1.3.8.9, 1.3.99.-
   4-cis-decenoyl-CoA + FAD => 2-trans-4-cis-decadienoyl-CoA + FADH2  (mitochondria)
   Genes: ACADVL or ACADL or ACADM or ACAD9
   Evidence: PMID 8973539, 10407780, 11356167 Closed in the default model.

18. MAR03296, EC 1.3.1.34
   2-trans-4-cis-decadienoyl-CoA + H+ + NADH => NAD+ + trans-3-decenoyl-CoA  (mitochondria)
   Genes: DECR1 or DECR2
   Evidence: PMID 7775433, 11356164
   MetaNetX MNXR124610 Closed in the default model.

19. MAR03298, EC 5.3.3.8
   (2E)-decenoyl-CoA <=> trans-3-decenoyl-CoA  (mitochondria)
   Genes: ECI1 or ECI2
   Evidence: PMID 11356164, 7775433
   MetaNetX MNXR118942

Subsystem: Beta oxidation of di-unsaturated fatty acids (n-6) (mitochondrial)